1-Acyl-sn-glycero-3-phosphoglycerol (N-C16:0) metabolism (SMP0678304)

Organism: Shewanella denitrificans (strain OS217 / ATCC BAA-1090 / DSM 15013)
Category: Metabolite Pathway / Metabolic
Propagated by homology from SMP0653502

Description:
The metabolism of 1-Acyl-sn-glycero-3-phosphoethanolamine compounds represents a tightly coordinated sequence of biosynthetic and degradative processes that connect lipid metabolism with central carbon pathways such as glycolysis. The pathway typically begins with the formation of glycerol 3-phosphate, generated through the NADPH-dependent reduction of dihydroxyacetone phosphate (DHAP) by glycerol-3-phosphate dehydrogenase, linking the lipid pathway to glycolytic intermediates. This glycerol 3-phosphate then serves as a foundational scaffold for phospholipid biosynthesis. In the first acylation step, glycerol-3-phosphate acyltransferase transfers an acyl group from a corresponding acyl-CoA (such as lauroyl-, myristoyl-, or palmitoyl-CoA) to the sn-1 position, producing a lysophosphatidic acid (LysoPA) species. A second acyl chain, typically unsaturated, is added at the sn-2 position by 1-acylglycerol-3-phosphate O-acyltransferase, forming a fully acylated phosphatidic acid (PA). This PA is then activated by CDP-diglyceride synthetase using cytidine triphosphate (CTP) to yield CDP-diacylglycerol (CDP-DG), a key intermediate in the biosynthesis of phospholipids. Through the action of phosphatidylserine synthase, L-serine is incorporated to form phosphatidylserine (PS), which is subsequently decarboxylated by phosphatidylserine decarboxylase to produce phosphatidylethanolamine (PE). This PE can then undergo N-acylation of its ethanolamine headgroup, catalyzed by phospholipase A1, which transfers an additional acyl group (often saturated) from an acyl-CoA to form 1-Acyl-sn-glycero-3-phosphoethanolamine (N-acyl-PE). At this point, the N-acyl-PE molecule may function as a membrane-associated signaling or structural lipid. However, it can also be routed back into central metabolism. Glycerophosphoryl diester phosphodiesterase hydrolyzes the compound to yield 1-acyl-sn-glycerol 3-phosphate, ethanolamine, and a proton. The liberated ethanolamine is further catabolized by ethanolamine ammonia-lyase, which converts it into acetaldehyde and ammonia. Acetaldehyde is then oxidized by acetaldehyde dehydrogenase in the presence of NAD⁺ and Coenzyme A to form acetyl-CoA, a core metabolic intermediate that feeds directly into the TCA cycle or glycolysis via the acetyl-CoA.